Pathway: Lysine degradation - Bacillus sp. YP1
KEGG pathway bacy00310
Organism: Bacillus sp. YP1 (Prokaryotes > Bacteria > Bacilli > Bacillus)
Projected from a reference pathway through KEGG orthologs, so not all of it need apply to this organism.
Class: Metabolism > Amino acid metabolism

Reactions
5-Aminopentanoate <=> 5-Oxopentanoate. 5-Aminopentanoate + 2-Oxoglutarate <=> 5-Oxopentanoate + L-Glutamate (R02274, EC 2.6.1.48). Catalysed by 4-aminobutyrate aminotransferase / (S)-3-amino-2-methylpropionate transaminase / 5-aminovalerate transaminase: QF06_00920.
5-Oxopentanoate <=> Glutarate. 5-Oxopentanoate + NAD+ + H2O <=> Glutarate + NADH + H+ (R02401, EC 1.2.1.20). Catalysed by succinate-semialdehyde dehydrogenase / glutarate-semialdehyde dehydrogenase: gabD (QF06_00925).
Acetoacetyl-CoA => Acetyl-CoA. 2 Acetyl-CoA <=> CoA + Acetoacetyl-CoA (R00238, EC 2.3.1.9). Catalysed by acetyl-CoA C-acetyltransferase: QF06_04100, QF06_10275.
L-Lysine <=> D-Lysine (R00460, EC 5.1.1.10). Catalysed by amino-acid racemase: QF06_15590.
[Dihydrolipoyllysine-residue succinyltransferase] S-glutaryldihydrolipoyllysine => Glutaryl-CoA. Glutaryl-CoA + Enzyme N6-(dihydrolipoyl)lysine <=> CoA + [Dihydrolipoyllysine-residue succinyltransferase] S-glutaryldihydrolipoyllysine (R02571, EC 2.3.1.61). Catalysed by 2-oxoglutarate dehydrogenase E2 component (dihydrolipoamide succinyltransferase): QF06_08805.
Enzyme N6-(dihydrolipoyl)lysine => Enzyme N6-(lipoyl)lysine. Enzyme N6-(dihydrolipoyl)lysine + NAD+ <=> Enzyme N6-(lipoyl)lysine + NADH + H+ (R07618, EC 1.8.1.4). Catalysed by dihydrolipoyl dehydrogenase: acoL (QF06_02915), QF06_06330, QF06_10220.
L-Lysine <=> (3S)-3,6-Diaminohexanoate (R00461, EC 5.4.3.2). Catalysed by lysine 2,3-aminomutase: QF06_08980.
Acetoacetate + Butanoyl-CoA => Acetoacetyl-CoA. Butanoyl-CoA + Acetoacetate <=> Butanoic acid + Acetoacetyl-CoA (R01365, EC 2.8.3.9). Catalysed by acetate CoA/acetoacetate CoA-transferase alpha subunit: QF06_09000; acetate CoA/acetoacetate CoA-transferase beta subunit: QF06_08995.
D-Lysine <=> 6-Amino-2-oxohexanoate. D-Lysine + 2-Oxo acid <=> 6-Amino-2-oxohexanoate + D-Amino acid (R02851, EC 2.6.1.21). Catalysed by D-alanine transaminase: QF06_03765.
4-Trimethylammoniobutanal => 4-Trimethylammoniobutanoate. 4-Trimethylammoniobutanal + NAD+ + H2O <=> 4-Trimethylammoniobutanoate + NADH + H+ (R03283, EC 1.2.1.3). Catalysed by aldehyde dehydrogenase (NAD+): QF06_08780, QF06_17420, QF06_17890, QF06_18415.
